Metabolic pathways - Leptosomus discolor (cuckoo roller) (part 4 of 11)
KEGG pathway ldi01100
Organism: Leptosomus discolor (cuckoo roller) (Eukaryotes > Animals > Birds > other Telluraves)
The steps and any description are KEGG's general ones. This genome's genes are matched to them by orthology.

Cholesterol biosynthesis, FPP => cholesterol (module M00101, partly present):
6. 4,4-Dimethyl-5alpha-cholesta-8,14,24-trien-3beta-ol <=> 14-Demethyllanosterol. 14-Demethyllanosterol + NADP+ <=> 4,4-Dimethyl-5alpha-cholesta-8,14,24-trien-3beta-ol + NADPH + H+ (R05639, EC 1.3.1.70). Catalysed by Delta14-sterol reductase (lamin-B receptor): LBR (104349836).
7. 14-Demethyllanosterol <=> 4alpha-Methylzymosterol-4-carboxylate. 14-Demethyllanosterol + 6 Ferrocytochrome b5 + 3 Oxygen + 6 H+ <=> 4alpha-Methylzymosterol-4-carboxylate + 6 Ferricytochrome b5 + 4 H2O (R07509, EC 1.14.18.9). Catalysed by methylsterol monooxygenase: MSMO1 (104341449).
8. 4alpha-Methylzymosterol-4-carboxylate <=> 3-Keto-4-methylzymosterol. 4alpha-Methylzymosterol-4-carboxylate + NADP+ <=> 3-Keto-4-methylzymosterol + NADPH + H+ + CO2 (R07494, EC 1.1.1.170). Catalysed by sterol-4alpha-carboxylate 3-dehydrogenase (decarboxylating): NSDHL (104344091).
9. 3-Keto-4-methylzymosterol <=> 4alpha-Methylzymosterol. 3-Keto-4-methylzymosterol + NADPH + H+ <=> 4alpha-Methylzymosterol + NADP+ (R07495, EC 1.1.1.270). Catalysed by 17beta-estradiol 17-dehydrogenase / 3beta-hydroxysteroid 3-dehydrogenase: HSD17B7 (104340165).
10. 4alpha-Methylzymosterol <=> 4alpha-Carboxy-5alpha-cholesta-8,24-dien-3beta-ol. 4alpha-Methylzymosterol + 6 Ferrocytochrome b5 + 3 Oxygen + 6 H+ <=> 4alpha-Carboxy-5alpha-cholesta-8,24-dien-3beta-ol + 6 Ferricytochrome b5 + 4 H2O (R12403, EC 1.14.18.9). Catalysed by methylsterol monooxygenase: MSMO1.
11. 4alpha-Carboxy-5alpha-cholesta-8,24-dien-3beta-ol <=> Zymosterone. 4alpha-Carboxy-5alpha-cholesta-8,24-dien-3beta-ol + NADP+ <=> Zymosterone + NADPH + H+ + CO2 (R12404, EC 1.1.1.170). Catalysed by sterol-4alpha-carboxylate 3-dehydrogenase (decarboxylating): NSDHL.
12. Zymosterone <=> Zymosterol. Zymosterone + NADPH + H+ <=> Zymosterol + NADP+ (R12405, EC 1.1.1.270). Catalysed by 17beta-estradiol 17-dehydrogenase / 3beta-hydroxysteroid 3-dehydrogenase: HSD17B7.
13. Zymosterol <=> 5alpha-Cholest-8-en-3beta-ol. Zymosterol + NADPH + H+ <=> 5alpha-Cholest-8-en-3beta-ol + NADP+ (R07498, EC 1.3.1.72). Catalysed by Delta24-sterol reductase: DHCR24 (104340848).
14. 5alpha-Cholest-8-en-3beta-ol <=> Lathosterol. Reaction R03353. No gene is listed for this step.
15. Lathosterol <=> 7-Dehydrocholesterol. Reaction R07215. No gene is listed for this step.
16. 7-Dehydrocholesterol <=> Cholesterol. Cholesterol + NAD+ <=> 7-Dehydrocholesterol + NADH + H+ (R01451, EC 1.3.1.21). Catalysed by 7-dehydrocholesterol reductase: DHCR7 (104339711). Alternatively: Cholesterol + NADP+ <=> 7-Dehydrocholesterol + NADPH + H+ (R01456, EC 1.3.1.21). Catalysed by 7-dehydrocholesterol reductase: DHCR7.

Citrate cycle (TCA cycle, Krebs cycle) (module M00009, partly present):
1. Acetyl-CoA + Oxaloacetate <=> Citrate. Reaction R00351. No gene is listed for this step.
2. Citrate <=> Isocitrate. Citrate <=> cis-Aconitate + H2O (R01325, EC 4.2.1.3). Catalysed by aconitate hydratase: ACO1 (104344211), ACO2 (104348883). Then: Isocitrate <=> cis-Aconitate + H2O (R01900, EC 4.2.1.3). Catalysed by aconitate hydratase: ACO1, ACO2. Alternatively: Citrate <=> Isocitrate (R01324, EC 4.2.1.3). Catalysed by aconitate hydratase: ACO1, ACO2.
3. Isocitrate <=> 2-Oxoglutarate. Isocitrate + NADP+ <=> Oxalosuccinate + NADPH + H+ (R01899, EC 1.1.1.42). Catalysed by isocitrate dehydrogenase: IDH1 (104345801). Then: Oxalosuccinate <=> 2-Oxoglutarate + CO2 (R00268, EC 1.1.1.42). Catalysed by isocitrate dehydrogenase: IDH1. Alternatively: Isocitrate + NADP+ <=> 2-Oxoglutarate + CO2 + NADPH + H+ (R00267, EC 1.1.1.42). Catalysed by isocitrate dehydrogenase: IDH1. Alternatively: Isocitrate + NAD+ <=> 2-Oxoglutarate + CO2 + NADH + H+ (R00709, EC 1.1.1.41). Catalysed by isocitrate dehydrogenase (NAD+): IDH3A (104354653).
4. 2-Oxoglutarate + Enzyme N6-(lipoyl)lysine => [Dihydrolipoyllysine-residue succinyltransferase] S-succinyldihydrolipoyllysine. Reaction R00621 (OGDH, OGDHL), as in step 1 of module M00011. Then: Reaction R03316 (OGDH, OGDHL), as in step 1 of module M00011. Alternatively: Reaction R01700 (OGDH, OGDHL), as in step 1 of module M00011.
5. [Dihydrolipoyllysine-residue succinyltransferase] S-succinyldihydrolipoyllysine => Succinyl-CoA + Enzyme N6-(dihydrolipoyl)lysine. Reaction R02570 (DLST), as in step 2 of module M00011.
6. Enzyme N6-(dihydrolipoyl)lysine <=> Enzyme N6-(lipoyl)lysine. Reaction R07618 (DLD), as in step 3 of module M00011.
7. Succinyl-CoA <=> Succinate. Reaction R00432 (SUCLG1, SUCLG2, SUCLA2), as in step 4 of module M00011. Alternatively: Reaction R00727 (SUCLG1, SUCLG2, SUCLA2), as in step 4 of module M00011.
8. Succinate <=> Fumarate. Reaction R02164 (SDHA, SDHB, SDHC, SDHD), as in step 5 of module M00011.
9. Fumarate <=> (S)-Malate. Reaction R01082 (FH), as in step 6 of module M00011.
10. (S)-Malate <=> Oxaloacetate. Reaction R00342 (MDH1, MDH2), as in step 7 of module M00011.

De novo purine biosynthesis, PRPP + glutamine => IMP (module M00048, partly present):
1. 5-Phospho-alpha-D-ribose 1-diphosphate + L-Glutamine <=> 5-Phosphoribosylamine. 5-Phosphoribosylamine + Diphosphate + L-Glutamate <=> L-Glutamine + 5-Phospho-alpha-D-ribose 1-diphosphate + H2O (R01072, EC 2.4.2.14). Catalysed by amidophosphoribosyltransferase: PPAT (104341136).
2. 5-Phosphoribosylamine <=> 5'-Phosphoribosylglycinamide. ATP + 5-Phosphoribosylamine + Glycine <=> ADP + Orthophosphate + 5'-Phosphoribosylglycinamide (R04144, EC 6.3.4.13). Catalysed by phosphoribosylamine--glycine ligase / phosphoribosylglycinamide formyltransferase / phosphoribosylformylglycinamidine cyclo-ligase: GART (104339807), 104348762.
3. 5'-Phosphoribosylglycinamide <=> 5'-Phosphoribosyl-N-formylglycinamide. 10-Formyltetrahydrofolate + 5'-Phosphoribosylglycinamide <=> Tetrahydrofolate + 5'-Phosphoribosyl-N-formylglycinamide (R04325, EC 2.1.2.2). Catalysed by phosphoribosylamine--glycine ligase / phosphoribosylglycinamide formyltransferase / phosphoribosylformylglycinamidine cyclo-ligase: GART, 104348762.
4. 5'-Phosphoribosyl-N-formylglycinamide <=> 2-(Formamido)-N1-(5'-phosphoribosyl)acetamidine. Reaction R04463. No gene is listed for this step.
5. 2-(Formamido)-N1-(5'-phosphoribosyl)acetamidine <=> Aminoimidazole ribotide. ATP + 2-(Formamido)-N1-(5'-phosphoribosyl)acetamidine <=> ADP + Orthophosphate + Aminoimidazole ribotide (R04208, EC 6.3.3.1). Catalysed by phosphoribosylamine--glycine ligase / phosphoribosylglycinamide formyltransferase / phosphoribosylformylglycinamidine cyclo-ligase: GART, 104348762.
6. Aminoimidazole ribotide <=> 5-Carboxyamino-1-(5-phospho-D-ribosyl)imidazole. Reaction R07404. No gene is listed for this step.
7. 5-Carboxyamino-1-(5-phospho-D-ribosyl)imidazole <=> 1-(5-Phospho-D-ribosyl)-5-amino-4-imidazolecarboxylate. Reaction R07405. No gene is listed for this step.
- Alternative to steps 6-7: Aminoimidazole ribotide <=> 1-(5-Phospho-D-ribosyl)-5-amino-4-imidazolecarboxylate. 1-(5-Phospho-D-ribosyl)-5-amino-4-imidazolecarboxylate <=> Aminoimidazole ribotide + CO2 (R04209, EC 4.1.1.21). Catalysed by phosphoribosylaminoimidazole carboxylase / phosphoribosylaminoimidazole-succinocarboxamide synthase: PAICS (104348101).
8. 1-(5-Phospho-D-ribosyl)-5-amino-4-imidazolecarboxylate <=> 1-(5'-Phosphoribosyl)-5-amino-4-(N-succinocarboxamide)-imidazole. ATP + 1-(5-Phospho-D-ribosyl)-5-amino-4-imidazolecarboxylate + L-Aspartate <=> ADP + Orthophosphate + 1-(5'-Phosphoribosyl)-5-amino-4-(N-succinocarboxamide)-imidazole (R04591, EC 6.3.2.6). Catalysed by phosphoribosylaminoimidazole carboxylase / phosphoribosylaminoimidazole-succinocarboxamide synthase: PAICS.
9. 1-(5'-Phosphoribosyl)-5-amino-4-(N-succinocarboxamide)-imidazole <=> 1-(5'-Phosphoribosyl)-5-amino-4-imidazolecarboxamide. 1-(5'-Phosphoribosyl)-5-amino-4-(N-succinocarboxamide)-imidazole <=> Fumarate + 1-(5'-Phosphoribosyl)-5-amino-4-imidazolecarboxamide (R04559, EC 4.3.2.2). Catalysed by adenylosuccinate lyase: ADSL.
10. 1-(5'-Phosphoribosyl)-5-amino-4-imidazolecarboxamide <=> 1-(5'-Phosphoribosyl)-5-formamido-4-imidazolecarboxamide. 10-Formyltetrahydrofolate + 1-(5'-Phosphoribosyl)-5-amino-4-imidazolecarboxamide <=> Tetrahydrofolate + 1-(5'-Phosphoribosyl)-5-formamido-4-imidazolecarboxamide (R04560, EC 2.1.2.3). Catalysed by phosphoribosylaminoimidazolecarboxamide formyltransferase / IMP cyclohydrolase: ATIC (104355074).
11. 1-(5'-Phosphoribosyl)-5-formamido-4-imidazolecarboxamide <=> IMP. IMP + H2O <=> 1-(5'-Phosphoribosyl)-5-formamido-4-imidazolecarboxamide (R01127, EC 3.5.4.10). Catalysed by phosphoribosylaminoimidazolecarboxamide formyltransferase / IMP cyclohydrolase: ATIC.

Lysine degradation, lysine => saccharopine => acetoacetyl-CoA (module M00032, partly present):
1. L-Lysine <=> N6-(L-1,3-Dicarboxypropyl)-L-lysine. N6-(L-1,3-Dicarboxypropyl)-L-lysine + NADP+ + H2O <=> L-Lysine + 2-Oxoglutarate + NADPH + H+ (R00716, EC 1.5.1.8). Catalysed by alpha-aminoadipic semialdehyde synthase: AASS (104342779).
2. N6-(L-1,3-Dicarboxypropyl)-L-lysine <=> L-2-Aminoadipate 6-semialdehyde. N6-(L-1,3-Dicarboxypropyl)-L-lysine + NAD+ + H2O <=> L-Glutamate + L-2-Aminoadipate 6-semialdehyde + NADH + H+ (R02313, EC 1.5.1.9). Catalysed by alpha-aminoadipic semialdehyde synthase: AASS.
3. L-2-Aminoadipate 6-semialdehyde <=> L-2-Aminoadipate. L-2-Aminoadipate 6-semialdehyde + NAD+ + H2O <=> L-2-Aminoadipate + NADH + H+ (R03102, EC 1.2.1.31). Catalysed by aldehyde dehydrogenase family 7 member A1: ALDH7A1. Alternatively: L-2-Aminoadipate 6-semialdehyde + NADP+ + H2O <=> L-2-Aminoadipate + NADPH + H+ (R03103, EC 1.2.1.31). Catalysed by aldehyde dehydrogenase family 7 member A1: ALDH7A1.
4. L-2-Aminoadipate <=> 2-Oxoadipate. L-2-Aminoadipate + 2-Oxoglutarate <=> 2-Oxoadipate + L-Glutamate (R01939, EC 2.6.1.39). Catalysed by kynurenine/2-aminoadipate aminotransferase: AADAT (104351047).
5. 2-Oxoadipate + Enzyme N6-(lipoyl)lysine => [Dihydrolipoyllysine-residue succinyltransferase] S-glutaryldihydrolipoyllysine. 2-Oxoadipate + Enzyme N6-(lipoyl)lysine <=> [Dihydrolipoyllysine-residue succinyltransferase] S-glutaryldihydrolipoyllysine + CO2 (R01940, EC 1.2.4.-). Catalysed by 2-oxoadipate dehydrogenase E1 component: DHTKD1 (104340428). Alternatively: 2-Oxoadipate + Thiamin diphosphate <=> 4-Carboxy-1-hydroxybutyryl-ThPP + CO2 (R13166, EC 1.2.4.-). Catalysed by 2-oxoadipate dehydrogenase E1 component: DHTKD1. Then: 4-Carboxy-1-hydroxybutyryl-ThPP + Enzyme N6-(lipoyl)lysine <=> [Dihydrolipoyllysine-residue succinyltransferase] S-glutaryldihydrolipoyllysine + Thiamin diphosphate (R13167, EC 1.2.4.-). Catalysed by 2-oxoadipate dehydrogenase E1 component: DHTKD1.
6. [Dihydrolipoyllysine-residue succinyltransferase] S-glutaryldihydrolipoyllysine => Glutaryl-CoA. Glutaryl-CoA + Enzyme N6-(dihydrolipoyl)lysine <=> CoA + [Dihydrolipoyllysine-residue succinyltransferase] S-glutaryldihydrolipoyllysine (R02571, EC 2.3.1.61). Catalysed by 2-oxoglutarate dehydrogenase E2 component (dihydrolipoamide succinyltransferase): DLST.
- Alternative to steps 5-6: 2-Oxoadipate <=> Glutaryl-CoA. 2-Oxoadipate + CoA + NAD+ <=> Glutaryl-CoA + CO2 + NADH + H+ (R01933, EC 1.2.1.-). Catalysed by dihydrolipoyl dehydrogenase: DLD; 2-oxoglutarate dehydrogenase E2 component (dihydrolipoamide succinyltransferase): DLST; 2-oxoadipate dehydrogenase E1 component: DHTKD1.
7. New starting compound: Enzyme N6-(dihydrolipoyl)lysine <=> Enzyme N6-(lipoyl)lysine. Reaction R07618 (DLD), as in step 3 of module M00011.
8. From the product of step 6: Glutaryl-CoA <=> Crotonoyl-CoA. Reaction R02488. No gene is listed for this step.
9. Crotonoyl-CoA <=> (S)-3-Hydroxybutanoyl-CoA. Reaction R03026 (EHHADH), as in step 26 of module M00087.
10. (S)-3-Hydroxybutanoyl-CoA <=> Acetoacetyl-CoA. Reaction R01975 (HADH, EHHADH), as in step 27 of module M00087.

GPI-anchor biosynthesis, core oligosaccharide (module M00065, partly present):
1. 1-Phosphatidyl-D-myo-inositol <=> (GlcNAc)1 (Ino-P)1. UDP-N-acetyl-D-glucosamine + 1-Phosphatidyl-D-myo-inositol <=> UDP + G00143 (R05916, EC 2.4.1.198). Catalysed by phosphatidylinositol N-acetylglucosaminyltransferase subunit A: PIGA (104340840); phosphatidylinositol N-acetylglucosaminyltransferase subunit H: PIGH (104344893); phosphatidylinositol N-acetylglucosaminyltransferase subunit Q: PIGQ (104350307); phosphatidylinositol N-acetylglucosaminyltransferase subunit P: PIGP (104345095); dolichol phosphate-mannose biosynthesis regulatory protein: DPM2 (104341606); phosphatidylinositol N-acetylglucosaminyltransferase subunit Y: PIGY (104344291).
2. (GlcNAc)1 (Ino-P)1 <=> (GlcN)1 (Ino-P)1. G00143 + H2O <=> G00144 + Acetate (R05917, EC 3.5.1.89). Catalysed by N-acetylglucosaminylphosphatidylinositol deacetylase: PIGL (104350397).
3. (GlcN)1 (Ino-P)1 <=> (GlcN)1 (Ino(acyl)-P)1. G00144 + Palmitoyl-CoA <=> G00145 + CoA (R05918, EC 2.3.-.-). Catalysed by glucosaminylphosphatidylinositol acyltransferase: PIGW (104339699).
4. (GlcN)1 (Ino(acyl)-P)1 <=> (GlcN)1 (Ino(acyl)-P)1 (Man)1. Dolichyl phosphate D-mannose + G00145 <=> Dolichyl phosphate + G00146 (R05919, EC 2.4.1.-). Catalysed by GPI mannosyltransferase 1 subunit M: PIGM (104352132); GPI mannosyltransferase 1 subunit X: PIGX (104351072).
5. (GlcN)1 (Ino(acyl)-P)1 (Man)1 <=> (GlcN)1 (Ino(acyl)-P)1 (Man)2. G00146 + Dolichyl phosphate D-mannose <=> G13128 + Dolichyl phosphate (R12350, EC 2.4.1.-). Catalysed by GPI mannosyltransferase 2: PIGV (104344405).
6. (GlcN)1 (Ino(acyl)-P)1 (Man)2 <=> (GlcN)1 (Ino(acyl)-P)1 (Man)2 (EtN)1 (P)1. G13128 + Phosphatidylethanolamine <=> G00148 + 1,2-Diacyl-sn-glycerol (R12351, EC 2.7.-.-). Catalysed by GPI ethanolamine phosphate transferase 1: PIGN (104345093).
7. (GlcN)1 (Ino(acyl)-P)1 (Man)2 (EtN)1 (P)1 <=> (GlcN)1 (Ino(acyl)-P)1 (Man)3 (EtN)1 (P)1. Dolichyl phosphate D-mannose + G00148 <=> Dolichyl phosphate + G00149 (R05922, EC 2.4.1.-). Catalysed by GPI mannosyltransferase 3: PIGB (104347169).
8. (GlcN)1 (Ino(acyl)-P)1 (Man)3 (EtN)1 (P)1 <=> (GlcN)1 (Ino(acyl)-P)1 (Man)3 (EtN)2 (P)2. Phosphatidylethanolamine + G00149 <=> 1,2-Diacyl-sn-glycerol + G13044 (R08107, EC 2.7.-.-). Catalysed by GPI ethanolamine phosphate transferase 2/3 subunit F: PIGF (104347629); GPI ethanolamine phosphate transferase 3 subunit O: PIGO (104344891).
9. (GlcN)1 (Ino(acyl)-P)1 (Man)3 (EtN)2 (P)2 <=> (GlcN)1 (Ino(acyl)-P)1 (Man)3 (EtN)3 (P)3. Phosphatidylethanolamine + G13044 <=> 1,2-Diacyl-sn-glycerol + G13152 (R12702, EC 2.7.-.-). Catalysed by GPI ethanolamine phosphate transferase 2/3 subunit F: PIGF; ethanolamine phosphate transferase 2 subunit G: PIGG (104351098).

O-glycan biosynthesis, mannose type (core M3) (module M00872, partly present):
1. Dolichyl phosphate D-mannose + [Protein]-L-serine <=> (Man)1 (Ser/Thr)1. Dolichyl phosphate D-mannose + [Protein]-L-serine <=> Dolichyl phosphate + G13027 (R07620, EC 2.4.1.109). Catalysed by dolichyl-phosphate-mannose-protein mannosyltransferase: POMT2 (104344240), POMT1 (104348464).
2. (Man)1 (Ser/Thr)1 <=> (GlcNAc)1 (Man)1 (Ser/Thr)1. UDP-N-acetyl-D-glucosamine + G13027 <=> UDP + G13087 (R11407, EC 2.4.1.312). Catalysed by protein O-mannose beta-1,4-N-acetylglucosaminyltransferase: POMGNT2 (104351382).
3. (GlcNAc)1 (Man)1 (Ser/Thr)1 <=> O-mannose core M3. G13087 + UDP-N-acetyl-D-galactosamine <=> O-mannose core M3 + UDP (R12292, EC 2.4.1.313). Catalysed by beta-1,3-N-acetylgalactosaminyltransferase 2: B3GALNT2 (104344542).
4. O-mannose core M3 <=> Phospho-core M3. O-mannose core M3 + ATP <=> Phospho-core M3 + ADP (R12293, EC 2.7.1.183). Catalysed by glycoprotein-mannosyl O6-kinase: POMK (104352380).
5. New starting compound: CTP + D-Ribitol 5-phosphate <=> CDP-ribitol. CTP + D-Ribitol 5-phosphate <=> Diphosphate + CDP-ribitol (R02921, EC 2.7.7.40). Catalysed by D-ribitol-5-phosphate cytidylyltransferase: CRPPA (104350734).
6. CDP-ribitol + Phospho-core M3 <=> (GalNAc)1 (GlcNAc)1 (Man)1 (Rib-ol)1 (P)2 (Ser/Thr)1. Phospho-core M3 + CDP-ribitol <=> G13093 + CMP (R12294, EC 2.7.8.-). Catalysed by fukutin: FKTN (104339873).
7. (GalNAc)1 (GlcNAc)1 (Man)1 (Rib-ol)1 (P)2 (Ser/Thr)1 <=> (GalNAc)1 (GlcNAc)1 (Man)1 (Rib-ol)2 (P)3 (Ser/Thr)1. Reaction R12295. No gene is listed for this step.
8. (GalNAc)1 (GlcNAc)1 (Man)1 (Rib-ol)2 (P)3 (Ser/Thr)1 <=> (GalNAc)1 (GlcNAc)1 (Man)1 (Rib-ol)2 (Xyl)1 (P)3 (Ser/Thr)1. UDP-D-xylose + G13094 <=> UDP + G13095 (R12244, EC 2.4.2.61). Catalysed by alpha-dystroglycan beta1,4-xylosyltransferase: RXYLT1 (104355077).
9. (GalNAc)1 (GlcNAc)1 (Man)1 (Rib-ol)2 (Xyl)1 (P)3 (Ser/Thr)1 <=> (GalNAc)1 (GlcA)1 (GlcNAc)1 (Man)1 (Rib-ol)2 (Xyl)1 (P)3 (Ser/Thr)1. Reaction R12296. No gene is listed for this step.
10. (GalNAc)1 (GlcA)1 (GlcNAc)1 (Man)1 (Rib-ol)2 (Xyl)1 (P)3 (Ser/Thr)1 <=> (GalNAc)1 (GlcA)1 (GlcNAc)1 (Man)1 (Rib-ol)2 (Xyl)2 (P)3 (Ser/Thr)1. G13096 + UDP-D-xylose <=> G13097 + UDP (R12297, EC 2.4.2.-). Catalysed by glycosyltransferase-like protein LARGE: LARGE1 (104343140), LARGE2 (104346330).
11. (GalNAc)1 (GlcA)1 (GlcNAc)1 (Man)1 (Rib-ol)2 (Xyl)2 (P)3 (Ser/Thr)1 <=> (GalNAc)1 (GlcA)2 (GlcNAc)1 (Man)1 (Rib-ol)2 (Xyl)2 (P)3 (Ser/Thr)1. G13097 + UDP-D-glucuronate <=> G13098 + UDP (R12298, EC 2.4.1.-). Catalysed by glycosyltransferase-like protein LARGE: LARGE1, LARGE2.

Methionine salvage pathway (module M00034, partly present):
1. L-Methionine <=> S-Adenosyl-L-methionine. Reaction R00177 (MAT2B, MAT1A), as in step 1 of module M00035.
2. S-Adenosyl-L-methionine <=> S-Adenosylmethioninamine. S-Adenosyl-L-methionine + H+ <=> S-Adenosylmethioninamine + CO2 (R00178, EC 4.1.1.50). Catalysed by S-adenosylmethionine decarboxylase: AMD1 (104343042).
3. S-Adenosylmethioninamine <=> 5'-Methylthioadenosine. S-Adenosylmethioninamine + Putrescine <=> 5'-Methylthioadenosine + Spermidine (R01920, EC 2.5.1.16). Catalysed by spermidine synthase: SRM (104341313).
4. 5'-Methylthioadenosine <=> 5-Methylthio-D-ribose. Reaction R01401. No gene is listed for this step.
5. 5-Methylthio-D-ribose <=> S-Methyl-5-thio-D-ribose 1-phosphate. Reaction R04143. No gene is listed for this step.
- Alternative to steps 4-5: 5'-Methylthioadenosine <=> S-Methyl-5-thio-D-ribose 1-phosphate. 5'-Methylthioadenosine + Orthophosphate <=> Adenine + S-Methyl-5-thio-D-ribose 1-phosphate (R01402, EC 2.4.2.28). Catalysed by 5'-methylthioadenosine phosphorylase: MTAP (104345195); purine-nucleoside/S-methyl-5'-thioadenosine phosphorylase / adenosine deaminase: LACC1 (104345969).
6. S-Methyl-5-thio-D-ribose 1-phosphate <=> S-Methyl-5-thio-D-ribulose 1-phosphate. Reaction R04420. No gene is listed for this step.
7. S-Methyl-5-thio-D-ribulose 1-phosphate <=> 2,3-Diketo-5-methylthiopentyl-1-phosphate. S-Methyl-5-thio-D-ribulose 1-phosphate <=> 2,3-Diketo-5-methylthiopentyl-1-phosphate + H2O (R07392, EC 4.2.1.109). Catalysed by methylthioribulose-1-phosphate dehydratase: APIP (104343074).
8. 2,3-Diketo-5-methylthiopentyl-1-phosphate <=> 2-Hydroxy-3-keto-5-methylthiopentenyl-1-phosphate. Reaction R07393. No gene is listed for this step.
9. 2-Hydroxy-3-keto-5-methylthiopentenyl-1-phosphate <=> 1,2-Dihydroxy-5-(methylthio)pent-1-en-3-one. Reaction R07394. No gene is listed for this step.
- Alternative to steps 8-9: 2,3-Diketo-5-methylthiopentyl-1-phosphate <=> 1,2-Dihydroxy-5-(methylthio)pent-1-en-3-one. 2,3-Diketo-5-methylthiopentyl-1-phosphate + H2O <=> 1,2-Dihydroxy-5-(methylthio)pent-1-en-3-one + Orthophosphate (R07395, EC 3.1.3.77). Catalysed by enolase-phosphatase E1: ENOPH1 (104341427).
10. 1,2-Dihydroxy-5-(methylthio)pent-1-en-3-one <=> 4-Methylthio-2-oxobutanoic acid. 1,2-Dihydroxy-5-(methylthio)pent-1-en-3-one + Oxygen <=> 4-Methylthio-2-oxobutanoic acid + Formate (R07364, EC 1.13.11.54). Catalysed by 1,2-dihydroxy-3-keto-5-methylthiopentene dioxygenase: ADI1 (104341250).
11. 4-Methylthio-2-oxobutanoic acid <=> L-Methionine. 4-Methylthio-2-oxobutanoic acid + L-Glutamate <=> L-Methionine + 2-Oxoglutarate (R07396, EC 2.6.1.5). Catalysed by tyrosine aminotransferase: TAT.

Leucine degradation, leucine => acetoacetate + acetyl-CoA (module M00036, partly present):
1. L-Leucine <=> 4-Methyl-2-oxopentanoate. L-Leucine + 2-Oxoglutarate <=> 4-Methyl-2-oxopentanoate + L-Glutamate (R01090, EC 2.6.1.42). Catalysed by branched-chain amino acid aminotransferase: BCAT1 (104351859).
2. 4-Methyl-2-oxopentanoate + Enzyme N6-(lipoyl)lysine => [Dihydrolipoyllysine-residue (2-methylpropanoyl)transferase] S-(3-methylbutanoyl)dihydrolipoyllysine. 4-Methyl-2-oxopentanoate + Thiamin diphosphate <=> 3-Methyl-1-hydroxybutyl-ThPP + CO2 (R07601, EC 1.2.4.4). Catalysed by 2-oxoisovalerate dehydrogenase E1 component subunit beta: BCKDHB (104352513). Then: 3-Methyl-1-hydroxybutyl-ThPP + Enzyme N6-(lipoyl)lysine <=> [Dihydrolipoyllysine-residue (2-methylpropanoyl)transferase] S-(3-methylbutanoyl)dihydrolipoyllysine + Thiamin diphosphate (R07602, EC 1.2.4.4). Catalysed by 2-oxoisovalerate dehydrogenase E1 component subunit beta: BCKDHB.
3. [Dihydrolipoyllysine-residue (2-methylpropanoyl)transferase] S-(3-methylbutanoyl)dihydrolipoyllysine <=> 3-Methylbutanoyl-CoA + Enzyme N6-(dihydrolipoyl)lysine. 3-Methylbutanoyl-CoA + Enzyme N6-(dihydrolipoyl)lysine <=> CoA + [Dihydrolipoyllysine-residue (2-methylpropanoyl)transferase] S-(3-methylbutanoyl)dihydrolipoyllysine (R04097, EC 2.3.1.168). Catalysed by 2-oxoisovalerate dehydrogenase E2 component (dihydrolipoyl transacylase): DBT (104343892).
4. Enzyme N6-(dihydrolipoyl)lysine <=> Enzyme N6-(lipoyl)lysine. Reaction R07618 (DLD), as in step 3 of module M00011.
5. From the product of step 3: 3-Methylbutanoyl-CoA <=> 3-Methylcrotonyl-CoA. 3-Methylbutanoyl-CoA + FAD <=> 3-Methylcrotonyl-CoA + FADH2 (R04095, EC 1.3.8.4, 1.3.8.7). Catalysed by acyl-CoA dehydrogenase: ACADM; isovaleryl-CoA dehydrogenase: IVD (104344780).
6. 3-Methylcrotonyl-CoA <=> 3-Methylglutaconyl-CoA. ATP + 3-Methylcrotonyl-CoA + HCO3- <=> ADP + Orthophosphate + 3-Methylglutaconyl-CoA (R04138, EC 6.4.1.4). Catalysed by 3-methylcrotonyl-CoA carboxylase alpha subunit: MCCC1 (104340323); 3-methylcrotonyl-CoA carboxylase beta subunit: 104349793.
7. 3-Methylglutaconyl-CoA <=> (S)-3-Hydroxy-3-methylglutaryl-CoA. Reaction R02085. No gene is listed for this step.
8. (S)-3-Hydroxy-3-methylglutaryl-CoA <=> Acetoacetate. (S)-3-Hydroxy-3-methylglutaryl-CoA <=> Acetyl-CoA + Acetoacetate (R01360, EC 4.1.3.4). Catalysed by hydroxymethylglutaryl-CoA lyase: HMGCL (104340382), HMGCLL1 (104351638).

Photorespiration (module M00532, partly present):
1. D-Ribulose 1,5-bisphosphate <=> 2-Phosphoglycolate + 3-Phospho-D-glycerate. Reaction R03140. No gene is listed for this step.
2. 2-Phosphoglycolate <=> Glycolate. Reaction R01334. No gene is listed for this step.
3. Glycolate + Oxygen <=> Glyoxylate + Hydrogen peroxide (R00475, EC 1.1.3.15). Catalysed by (S)-2-hydroxy-acid oxidase: HAO1 (104346274), HAO2 (104352563).
4. Hydrogen peroxide => Oxygen. 2 Hydrogen peroxide <=> Oxygen + 2 H2O (R00009, EC 1.11.1.6). Catalysed by catalase: CAT (104349393).
5. From the product of step 3: Glyoxylate + L-Glutamate <=> 2-Oxoglutarate + Glycine. Glycine + 2-Oxoglutarate <=> Glyoxylate + L-Glutamate (R00372, EC 2.6.1.44). Catalysed by alanine-glyoxylate transaminase / (R)-3-amino-2-methylpropionate-pyruvate transaminase: AGXT2 (104339983); alanine-glyoxylate transaminase / serine-glyoxylate transaminase / serine-pyruvate transaminase: AGXT (104351391).
- Alternative to step 5: Glyoxylate <=> Glycine. L-Alanine + Glyoxylate <=> Pyruvate + Glycine (R00369, EC 2.6.1.44). Catalysed by alanine-glyoxylate transaminase / (R)-3-amino-2-methylpropionate-pyruvate transaminase: AGXT2; alanine-glyoxylate transaminase / serine-glyoxylate transaminase / serine-pyruvate transaminase: AGXT.
6. Glycine <=> L-Serine. Reaction R00945 (SHMT2, SHMT1), as in step 1 of module M00141.
7. L-Serine + Glyoxylate <=> Hydroxypyruvate + Glycine (R00588, EC 2.6.1.45). Catalysed by alanine-glyoxylate transaminase / serine-glyoxylate transaminase / serine-pyruvate transaminase: AGXT.
8. Hydroxypyruvate <=> D-Glycerate. D-Glycerate + NAD+ <=> Hydroxypyruvate + NADH + H+ (R01388, EC 1.1.1.81). Catalysed by glyoxylate/hydroxypyruvate reductase: GRHPR (104346965). Alternatively: D-Glycerate + NADP+ <=> Hydroxypyruvate + NADPH + H+ (R01392, EC 1.1.1.79, 1.1.1.81). Catalysed by glyoxylate/hydroxypyruvate reductase: GRHPR.
9. D-Glycerate <=> 3-Phospho-D-glycerate. Reaction R01514. No gene is listed for this step.
10. From the product of step 7: Glycine <=> Ammonia. Reaction R01221 (GLDC, DLD, AMT, GCSH), as in step 4 of module M00621.

Tetrahydrofolate biosynthesis, GTP => THF (module M00126, partly present):
1. GTP <=> Formamidopyrimidine nucleoside triphosphate. GTP + H2O <=> Formamidopyrimidine nucleoside triphosphate (R00428, EC 3.5.4.16). Catalysed by GTP cyclohydrolase IA: GCH1 (104341020).
2. Formamidopyrimidine nucleoside triphosphate <=> 2,5-Diaminopyrimidine nucleoside triphosphate. Formamidopyrimidine nucleoside triphosphate + H2O <=> 2,5-Diaminopyrimidine nucleoside triphosphate + Formate (R05046, EC 3.5.4.16). Catalysed by GTP cyclohydrolase IA: GCH1.
3. 2,5-Diaminopyrimidine nucleoside triphosphate <=> 2,5-Diamino-6-(5'-triphosphoryl-3',4'-trihydroxy-2'-oxopentyl)-amino-4-oxopyrimidine (R05048, EC 3.5.4.16). Catalysed by GTP cyclohydrolase IA: GCH1.
4. 2,5-Diamino-6-(5'-triphosphoryl-3',4'-trihydroxy-2'-oxopentyl)-amino-4-oxopyrimidine <=> 7,8-Dihydroneopterin 3'-triphosphate. 7,8-Dihydroneopterin 3'-triphosphate + H2O <=> 2,5-Diamino-6-(5'-triphosphoryl-3',4'-trihydroxy-2'-oxopentyl)-amino-4-oxopyrimidine (R04639, EC 3.5.4.16). Catalysed by GTP cyclohydrolase IA: GCH1.
5. 7,8-Dihydroneopterin 3'-triphosphate <=> Dihydroneopterin phosphate. Reaction R04638. No gene is listed for this step.
6. Dihydroneopterin phosphate <=> 7,8-Dihydroneopterin. Reaction R04621. No gene is listed for this step.
- Alternative to steps 5-6: 7,8-Dihydroneopterin 3'-triphosphate <=> 7,8-Dihydroneopterin. 7,8-Dihydroneopterin 3'-triphosphate + 3 H2O <=> 7,8-Dihydroneopterin + 3 Orthophosphate (R04620, EC 3.1.3.1). Catalysed by alkaline phosphatase: 104340834, ALPL (104349257).
7. 7,8-Dihydroneopterin <=> 6-(Hydroxymethyl)-7,8-dihydropterin. Reaction R03504. No gene is listed for this step.
8. 6-(Hydroxymethyl)-7,8-dihydropterin <=> 6-Hydroxymethyl-7,8-dihydropterin diphosphate. Reaction R03503. No gene is listed for this step.
9. From the product of step 7: 6-(Hydroxymethyl)-7,8-dihydropterin <=> Dihydropteroate. Reaction R03066. No gene is listed for this step.
10. From the product of step 8: 6-Hydroxymethyl-7,8-dihydropterin diphosphate <=> Dihydropteroate. Reaction R03067. No gene is listed for this step.
11. Dihydropteroate <=> Dihydrofolate. Reaction R02237. No gene is listed for this step.
12. Dihydrofolate <=> Tetrahydrofolate. Tetrahydrofolate + NAD+ <=> Dihydrofolate + NADH + H+ (R00936, EC 1.5.1.3). Catalysed by dihydrofolate reductase: DHFR (104350846). Alternatively: Tetrahydrofolate + NADP+ <=> Dihydrofolate + NADPH + H+ (R00939, EC 1.5.1.3). Catalysed by dihydrofolate reductase: DHFR.

Heme biosynthesis, plants and bacteria, glutamate => heme (module M00121, partly present):
1. L-Glutamate <=> L-Glutamyl-tRNA(Glu). tRNA(Glu) + L-Glutamate + ATP <=> L-Glutamyl-tRNA(Glu) + Diphosphate + AMP (R05578, EC 6.1.1.17). Catalysed by glutamyl-tRNA synthetase: EARS2 (104340094); bifunctional glutamyl/prolyl-tRNA synthetase: EPRS1 (104355118).
2. L-Glutamyl-tRNA(Glu) <=> (S)-4-Amino-5-oxopentanoate. Reaction R04109. No gene is listed for this step.
3. (S)-4-Amino-5-oxopentanoate <=> 5-Aminolevulinate. Reaction R02272. No gene is listed for this step.
4. 5-Aminolevulinate <=> Porphobilinogen. 2 5-Aminolevulinate <=> Porphobilinogen + 2 H2O (R00036, EC 4.2.1.24). Catalysed by porphobilinogen synthase: ALAD (104339876).
5. Porphobilinogen <=> Hydroxymethylbilane. 4 Porphobilinogen + H2O <=> Hydroxymethylbilane + 4 Ammonia (R00084, EC 2.5.1.61). Catalysed by hydroxymethylbilane synthase: HMBS (104340639).
6. Hydroxymethylbilane <=> Uroporphyrinogen III. Hydroxymethylbilane <=> Uroporphyrinogen III + H2O (R03165, EC 4.2.1.75). Catalysed by uroporphyrinogen-III synthase: UROS (104355085).
7. Uroporphyrinogen III <=> Coproporphyrinogen III. Uroporphyrinogen III <=> Coproporphyrinogen III + 4 CO2 (R03197, EC 4.1.1.37). Catalysed by uroporphyrinogen decarboxylase: UROD (104354998).
8. Coproporphyrinogen III <=> Protoporphyrinogen IX. Coproporphyrinogen III + Oxygen <=> Protoporphyrinogen IX + 2 CO2 + 2 H2O (R03220, EC 1.3.3.3). Catalysed by coproporphyrinogen III oxidase: CPOX (104355082).
9. Protoporphyrinogen IX <=> Protoporphyrin. Reaction R03222 or R09489 or R12605. No gene is listed for this step.
10. Protoporphyrin <=> Heme. Protoporphyrin + Fe2+ <=> Heme + 2 H+ (R00310, EC 4.98.1.1). Catalysed by protoporphyrin/coproporphyrin ferrochelatase: FECH (104348538).

Heparan sulfate degradation (module M00078, partly present):
1. Heparan sulfate <=> (GlcA)2 (GlcN)1 (GlcNAc)1 (LIdoA)1 (S)4. Heparan sulfate + H2O <=> Heparan sulfate + G13034 (R07811, EC 3.2.1.166, 3.2.1.-). Catalysed by heparanase: HPSE (104339906); heparanase 2: HPSE2 (104349171).
2. (GlcA)2 (GlcN)1 (GlcNAc)1 (LIdoA)1 (S)4 <=> (GlcA)2 (GlcN)1 (GlcNAc)1 (LIdoA)1 (S)3. G13034 + H2O <=> G13035 + Sulfate (R07812, EC 3.1.6.13). Catalysed by iduronate 2-sulfatase: IDS (104352221).
3. (GlcA)2 (GlcN)1 (GlcNAc)1 (LIdoA)1 (S)3 <=> (GlcA)2 (GlcN)1 (GlcNAc)1 (S)3. G13035 + H2O <=> G13036 + L-Iduronic acid (R07813, EC 3.2.1.76). Catalysed by L-iduronidase: IDUA (104350879).
4. (GlcA)2 (GlcN)1 (GlcNAc)1 (S)3 <=> (GlcA)2 (GlcN)1 (GlcNAc)1 (S)2. G13036 + H2O <=> G13037 + Sulfate (R07814, EC 3.10.1.1). Catalysed by N-sulfoglucosamine sulfohydrolase: SGSH (104350270).
5. (GlcA)2 (GlcN)1 (GlcNAc)1 (S)2 <=> (GlcA)2 (GlcNAc)2 (S)2. Acetyl-CoA + G13037 <=> CoA + G13038 (R07815, EC 2.3.1.78). Catalysed by heparan-alpha-glucosaminide N-acetyltransferase: HGSNAT (104354120).
6. (GlcA)2 (GlcNAc)2 (S)2 <=> (GlcA)2 (GlcNAc)1 (S)2. Reaction R07816. No gene is listed for this step.
7. (GlcA)2 (GlcNAc)1 (S)2 <=> (GlcA)2 (GlcNAc)1 (S)1. Reaction R07817. No gene is listed for this step.
8. (GlcA)2 (GlcNAc)1 (S)1 <=> (GlcA)1 (GlcNAc)1 (S)1. G13040 + H2O <=> G09660 + D-Glucuronate (R07818, EC 3.2.1.31). Catalysed by beta-glucuronidase: 104351502.
9. (GlcA)1 (GlcNAc)1 (S)1 <=> (GlcA)1 (GlcNAc)1. G09660 + H2O <=> G02632 + Sulfate (R07819, EC 3.1.6.14). Catalysed by N-acetylglucosamine-6-sulfatase: GNS.

C19-Steroid hormone biosynthesis (androgen backdoor pathway), pregnenolone => androsterone => dihydrotestosterone (module M00977, partly present):
1. Pregnenolone <=> 17alpha-Hydroxypregnenolone. Reaction R03783 (CYP17A1), as in step 1 of module M00110.
2. 17alpha-Hydroxypregnenolone <=> 17alpha-Hydroxyprogesterone. 17alpha-Hydroxypregnenolone + NAD+ <=> 17alpha-Hydroxyprogesterone + NADH + H+ (R03327, EC 1.1.1.145, 5.3.3.1). Catalysed by 3beta-hydroxy-Delta5-steroid dehydrogenase / steroid Delta-isomerase: 104351289.
3. 17alpha-Hydroxyprogesterone <=> 5alpha-Pregnan-17alpha-ol-3,20-dione. 5alpha-Pregnan-17alpha-ol-3,20-dione + NADP+ <=> 17alpha-Hydroxyprogesterone + NADPH + H+ (R13215, EC 1.3.1.22). Catalysed by 3-oxo-5-alpha-steroid 4-dehydrogenase 1: SRD5A1.
